One subsystem of Path2Models BMID000000140412, a genome-scale metabolic model of Escherichia coli O7:K1 (strain IAI39 / ExPEC): 1 reaction.
The model assigns no subsystems; reactions are grouped by the KEGG pathway of their KEGG reaction, so a group may be only a fragment of its pathway. Arrows are two-way because the pipeline did not curate directions.

1. Glycocholate amidohydrolase, EC 3.5.1.24
   glycocholate + H2O ⇌ glycine + cholate  (intracellular)
   KEGG R05835

Subsystem: Primary bile acid biosynthesis